model_Lplantarum_diamond_auto (BioSystemsUM/merlinv4_paper): Valine, leucine and isoleucine degradation
Organism: Lactiplantibacillus plantarum WCFS1
5 reactions and 3 genes.

- (S)-3-Hydroxyisobutyrate + NAD+ <=> H+ + NADH + (S)-Methylmalonate semialdehyde in the inside. (S)-3-Hydroxyisobutyrate + NAD+ <=> (S)-Methylmalonate semialdehyde + NADH + H+ (EC 1.1.1.31, 1.1.1.35), encoded by lp_2548. KEGG R05066.
- H2O + NAD+ + (S)-Methylmalonate semialdehyde <=> H+ + NADH + Methylmalonate in the inside. (S)-Methylmalonate semialdehyde + NAD+ + H2O <=> Methylmalonate + NADH + H+ (EC 1.2.1.3), encoded by lp_1665. KEGG R03869.
- 2-Oxoglutarate + L-Valine <=> L-Glutamate + 3-Methyl-2-oxobutanoic acid in the inside. L-Valine + 2-Oxoglutarate <=> 3-Methyl-2-oxobutanoic acid + L-Glutamate (EC 2.6.1.42, 2.6.1.6), encoded by lp_2390. KEGG R01214.
- L-Leucine + 2-Oxoglutarate <=> L-Glutamate + 4-Methyl-2-oxopentanoate in the inside. L-Leucine + 2-Oxoglutarate <=> 4-Methyl-2-oxopentanoate + L-Glutamate (EC 2.6.1.42, 2.6.1.67, 2.6.1.6), encoded by lp_2390. KEGG R01090.
- L-Isoleucine + 2-Oxoglutarate <=> L-Glutamate + (S)-3-Methyl-2-oxopentanoic acid in the inside. L-Isoleucine + 2-Oxoglutarate <=> (S)-3-Methyl-2-oxopentanoic acid + L-Glutamate (EC 2.6.1.42), encoded by lp_2390. KEGG R02199.

Genes: lp_2548, lp_1665, lp_2390